Lipopolysaccharide biosynthesis - Pandoraea pnomenusa
KEGG pathway prb00540
Organism: Pandoraea pnomenusa (Prokaryotes > Bacteria > Betaproteobacteria > Pandoraea)
Derived from the reference map by orthology, which does not show that the pathway is active here.
Class: Metabolism > Glycan biosynthesis and metabolism

Lipopolysaccharide (LPS) is the major component of the outer membrane of Gram-negative bacteria consisting of three domains: a hydrophobic anchor called lipid A, a non-repeating core oligosaccharide (OS) and a repetitive glycan polymer called O-antigen or O-polysaccharide (O-PS). The enzymes for the biosynthesis of lipid A are well conserved among Gram-negative bacterial species. The core OS connecting lipid A with O-antigen is divided into inner and outer parts. Five core types, K-12 and R1-R4, are identified in Escherichia coli, with the common inner part composed of Kdo (ketodeoxyoctulosonic acid) and Hep (heptose) residues and the outer part made of various sugar residues. O-antigen is the most variable part used for serotyping of pathogenic Escherichia coli, where about 170 types are known. All three domains are involved in toxicity, pathogenicity, antimicrobial resistance and other activities.

KDO2-lipid A biosynthesis, Raetz pathway, LpxL-LpxM type (module M00060, partly present):
1) UDP-N-acetyl-alpha-D-glucosamine => UDP-3-O-(3-hydroxytetradecanoyl)-N-acetylglucosamine. (3R)-3-Hydroxytetradecanoyl-[acyl-carrier protein] + UDP-N-acetyl-alpha-D-glucosamine <=> Acyl-carrier protein + UDP-3-O-(3-hydroxytetradecanoyl)-N-acetylglucosamine (R04567, EC 2.3.1.129). Catalysed by UDP-N-acetylglucosamine acyltransferase: X636_21865.
2) UDP-3-O-(3-hydroxytetradecanoyl)-N-acetylglucosamine => UDP-3-O-(3-hydroxytetradecanoyl)-D-glucosamine. UDP-3-O-(3-hydroxytetradecanoyl)-N-acetylglucosamine + H2O <=> UDP-3-O-(3-hydroxytetradecanoyl)-D-glucosamine + Acetate (R04587, EC 3.5.1.108). Catalysed by UDP-3-O-[3-hydroxymyristoyl] N-acetylglucosamine deacetylase: X636_07815.
3) UDP-3-O-(3-hydroxytetradecanoyl)-D-glucosamine => UDP-2,3-bis(3-hydroxytetradecanoyl)glucosamine. UDP-3-O-(3-hydroxytetradecanoyl)-D-glucosamine + (3R)-3-Hydroxytetradecanoyl-[acyl-carrier protein] <=> UDP-2,3-bis(3-hydroxytetradecanoyl)glucosamine + Acyl-carrier protein (R04550, EC 2.3.1.191). Catalysed by UDP-3-O-[3-hydroxymyristoyl] glucosamine N-acyltransferase: X636_21855.
4) UDP-2,3-bis(3-hydroxytetradecanoyl)glucosamine => Lipid X. UDP-2,3-bis(3-hydroxytetradecanoyl)glucosamine + H2O <=> UMP + Lipid X (R04549, EC 3.6.1.54). Catalysed by UDP-2,3-diacylglucosamine hydrolase: X636_20035.
5) UDP-2,3-bis(3-hydroxytetradecanoyl)glucosamine + Lipid X => Lipid A disaccharide. UDP-2,3-bis(3-hydroxytetradecanoyl)glucosamine + Lipid X <=> UDP + Lipid A disaccharide (R04606, EC 2.4.1.182). Catalysed by lipid-A-disaccharide synthase: X636_21870.
6) Lipid A disaccharide => 2,3,2'3'-Tetrakis(3-hydroxytetradecanoyl)-D-glucosaminyl-1,6-beta-D-glucosamine 1,4'-bisphosphate. ATP + Lipid A disaccharide <=> ADP + 2,3,2'3'-Tetrakis(3-hydroxytetradecanoyl)-D-glucosaminyl-1,6-beta-D-glucosamine 1,4'-bisphosphate (R04657, EC 2.7.1.130). Catalysed by tetraacyldisaccharide 4'-kinase: X636_05230.
7) 2,3,2'3'-Tetrakis(3-hydroxytetradecanoyl)-D-glucosaminyl-1,6-beta-D-glucosamine 1,4'-bisphosphate => 3-Deoxy-D-manno-octulosonyl-lipid IV(A). 2,3,2'3'-Tetrakis(3-hydroxytetradecanoyl)-D-glucosaminyl-1,6-beta-D-glucosamine 1,4'-bisphosphate + CMP-3-deoxy-D-manno-octulosonate <=> 3-Deoxy-D-manno-octulosonyl-lipid IV(A) + CMP (R04658, EC 2.4.99.12). Catalysed by 3-deoxy-D-manno-octulosonic-acid transferase: X636_06645.
8) 3-Deoxy-D-manno-octulosonyl-lipid IV(A) => KDO2-lipid IVA. 3-Deoxy-D-manno-octulosonyl-lipid IV(A) + CMP-3-deoxy-D-manno-octulosonate <=> KDO2-lipid IVA + CMP (R05074, EC 2.4.99.13). Catalysed by 3-deoxy-D-manno-octulosonic-acid transferase: X636_06645.
9) KDO2-lipid IVA => Lauroyl-KDO2-lipid IV(A). Dodecanoyl-[acyl-carrier protein] + KDO2-lipid IVA <=> Lauroyl-KDO2-lipid IV(A) + Acyl-carrier protein (R05146, EC 2.3.1.241). Catalysed by Kdo2-lipid IVA lauroyltransferase/acyltransferase: X636_11580.
10) Lauroyl-KDO2-lipid IV(A) => KDO2-lipid A. Reaction R05075. No gene is listed for this step.

Further reactions:
Lipid IIA => Lipid IIB. Palmitoylphosphatidylcholine + Lipid IIA <=> 2-Acyl-sn-glycero-3-phosphocholine + Lipid IIB (R12206, EC 2.3.1.251). Catalysed by lipid IVA palmitoyltransferase: X636_17520.
2,3,2'3'-Tetrakis(3-hydroxytetradecanoyl)-D-glucosaminyl-1,6-beta-D-glucosamine 1,4'-bisphosphate => Lipid IVB. Palmitoylphosphatidylcholine + 2,3,2'3'-Tetrakis(3-hydroxytetradecanoyl)-D-glucosaminyl-1,6-beta-D-glucosamine 1,4'-bisphosphate <=> 2-Acyl-sn-glycero-3-phosphocholine + Lipid IVB (R12187, EC 2.3.1.251). Catalysed by lipid IVA palmitoyltransferase: X636_17520.
Deacyl-lipid IVA => Deacyl-lipid IVB. Palmitoylphosphatidylcholine + Deacyl-lipid IVA <=> 2-Acyl-sn-glycero-3-phosphocholine + Deacyl-lipid IVB (R12200, EC 2.3.1.251). Catalysed by lipid IVA palmitoyltransferase: X636_17520.
KDO2-lipid A => (S)-2-Hydroxymyristate-modified lipid A. KDO2-lipid A + 2-Oxoglutarate + Oxygen <=> (S)-2-Hydroxymyristate-modified lipid A + Succinate + CO2 (R12210, EC 1.14.11.-). Catalysed by beta-hydroxylase: X636_07250.
KDO2-lipid A => C16-KDO2-lipid A. Palmitoylphosphatidylcholine + KDO2-lipid A <=> 2-Acyl-sn-glycero-3-phosphocholine + C16-KDO2-lipid A (R12211, EC 2.3.1.251). Catalysed by lipid IVA palmitoyltransferase: X636_17520.
Octadecanoyl-[acyl-carrier protein] + H. pylori KDO2-lipid IVA <=> Stearoyl-KDO2-lipid IVA + Acyl-carrier protein (R12193, EC 2.3.1.-). Catalysed by Kdo2-lipid IVA lauroyltransferase/acyltransferase: X636_11580.
3-Deoxy-D-manno-octulosonyl-lipid IV(A) + CMP-3-deoxy-D-manno-octulosonate <=> Di[3-deoxy-D-manno-octulosonyl]-lipid IV(A) + CMP (R06285, EC 2.4.99.13). Catalysed by 3-deoxy-D-manno-octulosonic-acid transferase: X636_06645.

Other genes on the map:
X636_06655: lipopolysaccharide heptosyltransferase I [K02841; EC 2.4.99.23]
X636_03645: lipopolysaccharide heptosyltransferase II [K02843; EC 2.4.99.24]
